De Novo Triacylglycerol Biosynthesis TG(a-25:0/10:0/a-13:0) (SMP0038748, PW039652)

Organism: Homo sapiens
Category: Metabolite Pathway / Metabolic

Reactions:
1. NADH + Dihydroxyacetone phosphate + Hydrogen Ion => NAD + Glycerol 3-phosphate; catalysed by Glycerol-3-phosphate dehydrogenase [NAD(+)], cytoplasmic (GPD1)
2. Anteisopentacosanoyl-CoA + Glycerol 3-phosphate => Coenzyme A + LPA(a-25:0/0:0); catalysed by Glycerol-3-phosphate acyltransferase 1, mitochondrial (GPAM)
3. LPA(a-25:0/0:0) + Decanoyl-CoA => Coenzyme A + PA(a-25:0/10:0); catalysed by 1-acyl-sn-glycerol-3-phosphate acyltransferase alpha (AGPAT1)
4. Water + PA(a-25:0/10:0) => DG(a-25:0/10:0/0:0) + Phosphate; catalysed by Phosphatidate phosphatase LPIN1 (LPIN1)
5. Anteisotridecanoyl-CoA + DG(a-25:0/10:0/0:0) => Coenzyme A + TG(a-25:0/10:0/a-13:0); catalysed by Diacylglycerol O-acyltransferase 1 (DGAT1)

Linked pathways:
Glycolysis via Dihydroxyacetone phosphate

Proteins:
Glycerol-3-phosphate acyltransferase 1, mitochondrial (GPAM, Q9HCL2); Glycerol-3-phosphate dehydrogenase [NAD(+)], cytoplasmic (GPD1, P21695); 1-acyl-sn-glycerol-3-phosphate acyltransferase alpha (AGPAT1, Q99943); Diacylglycerol O-acyltransferase 1 (DGAT1, O75907); Phosphatidate phosphatase LPIN1 (LPIN1, Q14693)

Metabolites:
Anteisopentacosanoyl-CoA; Anteisotridecanoyl-CoA; Coenzyme A; DG(a-25:0/10:0/0:0); Decanoyl-CoA; Dihydroxyacetone phosphate; Glycerol 3-phosphate; Hydrogen Ion; LPA(a-25:0/0:0); NAD; NADH; PA(a-25:0/10:0); Phosphate; TG(a-25:0/10:0/a-13:0); Water

Summary:
A triglyceride (TG, triacylglycerol, TAG, or triacylglyceride) is an ester derived from glycerol and three fatty acids. Triglycerides are the main constituents of body fat in humans and other animals, as well as vegetable fat. They are also present in the blood to enable the bidirectional transference of adipose fat and blood glucose from the liver, and are a major component of human skin oils. (Wikipedia) De novo biosynthesis of triglycerides is also known as the phosphatidic acid pathway, and it is mainly associated with the liver and adipose tissue. All membrane-localized enzymes are coloured dark green in the image. First, dihydroxyacetone phosphate (or glycerone phosphate) from glycolysis is used by the cytosolic enzyme glycerol-3-phosphate dehydrogenase [NAD(+)] to synthesize sn-glycerol 3-phosphate. Second, the mitochondrial outer membrane enzyme glycerol-3-phosphate acyltransferase esterifies an acyl-group to the sn-1 position of sn-glycerol 3-phosphate to form 1-acyl-sn-glycerol 3-phosphate (lysophosphatidic acid or LPA). The next three steps are localized to the endoplasmic reticulum membrane. The enzyme 1-acyl-sn-glycerol-3-phosphate acyltransferase converts LPA into phosphatidic acid (1,2-diacyl-sn-glycerol 3-phosphate) by esterifying an acyl-group to the sn-2 position of the glycerol backbone. Next, magnesium-dependent phosphatidate phosphatase catalyzes the conversion of phosphatidic acid into diacylglycerol. Last, the enzyme diacylglycerol O-acyltransferase synthesizes triacylglycerol from diacylglycerol and a fatty acyl-CoA.

References:
PMID 18238778, PMID 21873652, PMID 16214399, PMID 8944226, PMID 24549054, PMID 7772607, PMID 14702039, PMID 17974005